One subsystem of AGORA2 Staphylococcus aureus subsp aureus CIG1267, a genome-scale metabolic model of Staphylococcus aureus subsp aureus CIG1267, version 2.01: 5 reactions and 4 genes.

1. Dimethylallyltranstransferase, EC 2.5.1.1
   Dimethylallyl diphosphate + Isopentenyl diphosphate -> Geranyl diphosphate + Diphosphate  (cytosol)
   Genes: unknown genes and DH62_RS14710 and unknown gene

2. Geranyltranstransferase, EC 2.5.1.10
   Geranyl diphosphate + Isopentenyl diphosphate -> Farnesyl diphosphate + Diphosphate  (cytosol)
   Genes: unknown gene and DH62_RS14710 and unknown genes

3. Farnesyltranstransferase, EC 2.5.1.29
   Farnesyl diphosphate + Isopentenyl diphosphate -> 2-trans,6-trans,10-trans-geranylgeranyl diphosphate(3-) + Diphosphate  (cytosol)
   Genes: DH62_RS14095 or DH62_RS14105

4. Farnesyltranstransferase (Trans, Trans, Cis-Geranylgeranyl Diphosphate-Generating), EC 2.5.1.-
   Farnesyl diphosphate + Isopentenyl diphosphate -> Diphosphate + trans,trans,cis-Geranylgeranyl diphosphate  (cytosol)
   Genes: DH62_RS12840

5. (R)-Mevalonate:NADP+ Oxidoreductase (Coa Acylating), EC 1.1.1.34
   Coenzyme A + (R)-mevalonate + 2 Nicotinamide adenine dinucleotide phosphate <-> 2 proton + Hydroxymethylglutaryl-CoA + 2 Nicotinamide adenine dinucleotide phosphate - reduced  (cytosol)

Genes: DH62_RS14710, DH62_RS14095, DH62_RS14105, DH62_RS12840

Subsystem: Cholesterol metabolism